One subsystem of 76123.5 (emmamglass/PATHGENN), a genome-scale metabolic model of Hoylesella enoeca: 13 reactions and 14 genes.
The model file names no subsystems; reactions are grouped by the subsystem or pathway that their identifiers have in BiGG, VMH, KEGG or MetaCyc, so a group may be only a fragment of its pathway.
The model names genes by KEGG entries, such as wsu:WS2117. These are probably homologs, not this organism's own genes.

1. Gtp 8,9-Hydrolase, EC 3.5.4.16
   GTP + H2O -> Formamidopyrimidine nucleoside triphosphate + H+  (cytosol)
   Genes: wsu:WS2117 or hmr:Hipma_1247 or peo:AS203_01990

2. Formamidopyrimidine Nucleoside Triphosphate Amidohydrolase, EC 3.5.4.16
   H2O + Formamidopyrimidine nucleoside triphosphate <-> 2,5-Diaminopyrimidine nucleoside triphosphate + Formate + H+  (cytosol)
   Genes: wsu:WS2117 or hmr:Hipma_1247 or peo:AS203_01990

3. 2,5-Diaminopyrimidine Nucleoside Triphosphate Mutase, EC 3.5.4.16
   2,5-Diaminopyrimidine nucleoside triphosphate <-> 2,5-Diamino-6-(5'-triphosphoryl-3',4'-trihydroxy-2'-oxopentyl)- amino-4-oxopyrimidine  (cytosol)
   Genes: wsu:WS2117 or hmr:Hipma_1247 or peo:AS203_01990

4. 2-Amino-4-Hydroxy-6-(Erythro-1,2,3-Trihydroxypropyl) Dihydropteridine Triphosphate Hydrolase, EC 3.5.4.16
   2,5-Diamino-6-(5'-triphosphoryl-3',4'-trihydroxy-2'-oxopentyl)- amino-4-oxopyrimidine -> 7,8-Dihydroneopterin 3'-triphosphate + H2O  (cytosol)
   Genes: wsu:WS2117 or hmr:Hipma_1247 or peo:AS203_01990

5. 2-Amino-4-Hydroxy-6-(Erythro-1,2,3-Trihydroxypropyl) Dihydropteridine Triphosphate Phosphohydrolase (Alkaline Optimum), EC 3.1.3.1
   3 H2O + 7,8-Dihydroneopterin 3'-triphosphate -> Dihydroneopterin + 3 Phosphate + 2 H+  (cytosol)
   Genes: llm:llmg_1854

6. Dihydroneopterin Aldolase, EC 4.1.2.25
   Dihydroneopterin <-> Glycolaldehyde + 6-hydroxymethyl dihydropterin  (cytosol)
   Genes: peo:AS203_06500

7. 2-amino-4-hydroxy-6-hydroxymethyldihydropteridine diphosphokinase, EC 2.7.6.3
   6-hydroxymethyl dihydropterin + ATP <-> 2-Amino-4-hydroxy-6-hydroxymethyl-7-8-dihydropteridinediphosphate + AMP + 2 H+  (cytosol)
   Genes: peo:AS203_08665 or peo:AS203_09270

8. (2-amino-4-hydroxy-7,8-dihydropteridin-6-yl)methyl-diphosphate:4-aminobenzoate 2-amino-4-hydroxydihydropteridine-6-methenyltransferase, EC 2.5.1.15
   ABEE + 2-Amino-4-hydroxy-6-hydroxymethyl-7-8-dihydropteridinediphosphate -> PPi + Dihydropteroate  (cytosol)
   Genes: peo:AS203_10050

9. 7,8-dihydrofolate synthetase, EC 6.3.2.12, 6.3.2.17
   Dihydropteroate + ATP + L-Glutamate -> Dihydrofolate + ADP + Phosphate + H+  (cytosol)
   Genes: peo:AS203_09175

10. 2-Amino-4-hydroxy-6-hydroxymethyl-7,8-dihydropteridine:4-, EC 2.5.1.15
   ABEE + 6-hydroxymethyl dihydropterin <-> H2O + Dihydropteroate  (cytosol)
   Genes: peo:AS203_10050

11. Molybdenum Cofactor Biosynthesis Protein 1, EC 4.1.99.18
   H2O + GTP -> PPi + 8-amino-2,12,12-trihydroxy-4,4a,5a,6,9,10,11,11a,12,12a-decahydro-[1,3,2]dioxaphosphinino[4',5':5,6]pyrano[3,2-g]pteridine 2-oxide + H+  (cytosol)
   Genes: cpe:CPE1790 or aho:Ahos_1276 or rci:RCIX1842

12. Aminodeoxychorismate Synthase, EC 2.6.1.85
   L-Glutamine + Chorismate <-> L-Glutamate + ADC  (cytosol)
   Genes: peo:AS203_04290

13. Aminodeoxychorismate Lyase, EC 4.1.3.38
   ADC -> ABEE + Pyruvate + H+  (cytosol)
   Genes: peo:AS203_04295

Subsystem: Folate biosynthesis